Phenylalanine, tyrosine and tryptophan biosynthesis in Streptococcus mutans serotype c (strain NN2025)
Subsystem of Path2Models BMID000000141910, a genome-scale metabolic model of Streptococcus mutans serotype c (strain NN2025). It holds 29 reactions and 39 genes.
The model assigns no subsystems; reactions are grouped by the KEGG pathway of their KEGG reaction, so a group may be only a fragment of its pathway. Arrows are two-way because the pipeline did not curate directions.

reaction | equation | compartment | EC | gene rule | PMID
L-serine hydro-lyase [adding 1-C-(indol-3-yl)glycerol 3-phosphate; L-tryptophan and glyceraldehyde-3-phosphate-forming] | H2O + D-glyceraldehyde 3-phosphate + L-tryptophan zwitterion <=> L-serine + (1S,2R)-1-C-(indol-3-yl)glycerol 3-phosphate(2-) | intracellular | 4.2.1.20 | SmuNN2025_1433 or SmuNN2025_1434 or MetaCyc_GH9C_1491_MONOMER | -
(1S,2R)-1-C-(indol-3-yl)glycerol 3-phosphate D-glyceraldehyde-3-phosphate-lyase | indole + D-glyceraldehyde 3-phosphate <=> (1S,2R)-1-C-(indol-3-yl)glycerol 3-phosphate(2-) | intracellular | 4.1.2.8, 4.2.1.20 | SmuNN2025_1433 or MetaCyc_GH9C_1490_MONOMER or MetaCyc_GH9C_1491_MONOMER | -
1-(2-Carboxyphenylamino)-1-deoxy-D-ribulose-5-phosphate carboxy-lyase(cyclizing) | H(+) + 1-(2-carboxylatophenylamino)-1-deoxy-D-ribulose 5-phosphate(3-) <=> CO(2) + H2O + (1S,2R)-1-C-(indol-3-yl)glycerol 3-phosphate(2-) | intracellular | 4.1.1.48 | SmuNN2025_1436 or MetaCyc_GH9C_1493_MONOMER | -
prephenate hydro-lyase (decarboxylating; phenylpyruvate-forming) | H(+) + prephenate <=> CO(2) + H2O + keto-phenylpyruvate | intracellular | 1.3.1.12, 4.2.1.51, 4.2.1.91 | SmuNN2025_1221 or MetaCyc_GH9C_1278_MONOMER | -
L-arogenate hydro-lyase (decarboxylating; L-phenylalanine-forming) | H(+) + L-arogenate(1-) <=> CO(2) + H2O + L-phenylalanine | intracellular | 4.2.1.51, 4.2.1.91 | SmuNN2025_1221 | -
Prephenate:NAD+ oxidoreductase(decarboxylating) | prephenate + NAD(+) <=> NADH(2-) + CO(2) + 3-(4-hydroxyphenyl)pyruvate | intracellular | 1.3.1.12, 1.3.1.43, 1.3.1.52 | SmuNN2025_1225 or MetaCyc_GH9C_1282_MONOMER | -
L-tyrosine:2-oxoglutarate aminotransferase | 2-oxoglutarate + L-tyrosine zwitterion <=> 3-(4-hydroxyphenyl)pyruvate + L-glutamate | intracellular | 2.6.1.1, 2.6.1.5, 2.6.1.57, 2.6.1.9 | SmuNN2025_0782 | -
Prephenate:NADP+ oxidoreductase(decarboxylating) | CO(2) + 3-(4-hydroxyphenyl)pyruvate + NADPH <=> NADP(+) + prephenate | intracellular | 1.3.1.13, 1.3.1.43 | SmuNN2025_1225 or MetaCyc_GH9C_1282_MONOMER | -
Shikimate:NADP+ 3-oxidoreductase | H(+) + NADPH + 3-Dehydroshikimate <=> NADP(+) + shikimate | intracellular | 1.1.1.25, 1.1.1.282 | SmuNN2025_1228 or MetaCyc_GH9C_1285_MONOMER | -
ATP:shikimate 3-phosphotransferase | H(+) + 3-phosphoshikimate + ADP <=> ATP + shikimate | intracellular | 2.7.1.71 | SmuNN2025_1222 or MetaCyc_GH9C_1279_MONOMER | -
Shikimate:pyrroloquinoline-quinone 3-oxidoreductase | 3-Dehydroshikimate + pyrroloquinoline quinol(3-) <=> pyrroloquinoline quinone + shikimate | intracellular | 1.1.5.8, 1.1.99.25 | SmuNN2025_1228 | -
shikimate:NAD+ 3-oxidoreductase | H(+) + NADH(2-) + 3-Dehydroshikimate <=> shikimate + NAD(+) | intracellular | 1.1.1.-, 1.1.1.25, 1.1.1.282 | SmuNN2025_1228 | -
L-phenylalanine:NAD+ oxidoreductase (deaminating) | H2O + NAD(+) + L-phenylalanine <=> H(+) + NADH(2-) + NH4(+) + keto-phenylpyruvate | intracellular | 1.4.1.20, 1.4.1.9 | SmuNN2025_0782 | -
chorismate pyruvate-lyase (amino-accepting; anthranilate-forming) | H(+) + anthranilate + H2O + pyruvate <=> NH4(+) + chorismate(2-) | intracellular | 4.1.3.27 | SmuNN2025_1438 or SmuNN2025_1439 | -
5-O-(1-Carboxyvinyl)-3-phosphoshikimate phosphate-lyase (chorismate-forming) | chorismate(2-) + phosphate <=> 5-O-(1-carboxylatovinyl)-3-phosphonatoshikimate | intracellular | 4.2.3.5 | SmuNN2025_1226 or MetaCyc_GH9C_1283_MONOMER | -
Phosphoenolpyruvate:3-phosphoshikimate 5-O-(1-carboxyvinyl)-transferase | 3-phosphoshikimate + phosphoenolpyruvate <=> 5-O-(1-carboxylatovinyl)-3-phosphonatoshikimate + phosphate | intracellular | 2.5.1.19 | SmuNN2025_1223 or MetaCyc_GH9C_1280_MONOMER | -
Chorismate pyruvate-lyase (amino-accepting) | H(+) + anthranilate + pyruvate + L-glutamate <=> chorismate(2-) + L-glutamine zwitterion | intracellular | 4.1.3.27 | SmuNN2025_1438 or SmuNN2025_1439 or MetaCyc_GH9C_1495_MONOMER or MetaCyc_GH9C_1496_MONOMER | -
Chorismate pyruvatemutase | chorismate(2-) <=> prephenate | intracellular | 5.4.99.5 | SmuNN2025_0768 or MetaCyc_GH9C_821_MONOMER or MetaCyc_GH9C_1497_MONOMER | -
L-Phenylalanine:oxygen oxidoreductase (deaminating) | H2O + dioxygen + L-phenylalanine <=> NH4(+) + keto-phenylpyruvate + hydrogen peroxide | intracellular | 1.4.3.2 | SmuNN2025_0782 | -
L-Tyrosine:oxygen oxidoreductase (deaminating) | H(+) + H2O + dioxygen + L-tyrosine zwitterion <=> H(+) + NH4(+) + 3-(4-hydroxyphenyl)pyruvate + hydrogen peroxide | intracellular | 1.4.3.2 | SmuNN2025_0782 | -
L-tyrosine:pyruvate aminotransferase | pyruvate + L-tyrosine zwitterion <=> 3-(4-hydroxyphenyl)pyruvate + L-alanine zwitterion | intracellular | 2.6.1.58 | SmuNN2025_0782 | -
L-phenylalanine:pyruvate aminotransferase | pyruvate + L-phenylalanine <=> keto-phenylpyruvate + L-alanine zwitterion | intracellular | 2.6.1.58 | SmuNN2025_0782 | -
L-Phenylalanine:2-oxoglutarate aminotransferase | 2-oxoglutarate + L-phenylalanine <=> keto-phenylpyruvate + L-glutamate | intracellular | 2.6.1.1, 2.6.1.24, 2.6.1.42, 2.6.1.5, 2.6.1.57, 2.6.1.58, 2.6.1.60, 2.6.1.7, 2.6.1.9 | SmuNN2025_0782 or MetaCyc_GH9C_801_MONOMER | -
L-serine hydro-lyase (adding indole; L-tryptophan-forming) | H2O + L-tryptophan zwitterion <=> indole + L-serine | intracellular | 4.2.1.122, 4.2.1.20 | SmuNN2025_1434 or SmuNN2025_1433 or MetaCyc_GH9C_1491_MONOMER | -
Phosphoenolpyruvate:D-erythrose-4-phosphate C-(1-carboxyvinyl)transferase (phosphate hydrolysing, 2-carboxy-2-oxoethyl-forming) | H2O + D-erythrose 4-phosphate(2-) + phosphoenolpyruvate <=> 7-phospho-2-dehydro-3-deoxy-D-arabino-heptonate + phosphate | intracellular | 2.5.1.54, 4.1.2.15 | SmuNN2025_0300 or SmuNN2025_0301 or MetaCyc_GH9C_328_MONOMER or MetaCyc_GH9C_329_MONOMER | -
2-Dehydro-3-deoxy-D-arabino-heptonate 7-phosphate phosphate-lyase (cyclyzing) | (-)-3-dehydroquinate + phosphate <=> 7-phospho-2-dehydro-3-deoxy-D-arabino-heptonate | intracellular | 4.2.3.4, 4.6.1.3 | SmuNN2025_1227 or MetaCyc_GH9C_1284_MONOMER | -
N-(5-Phospho-D-ribosyl)anthranilate:pyrophosphate phosphoribosyl-transferase | anthranilate + 5-phosphoribosyl diphosphate <=> diphosphate(3-) + N-(5-phosphonato-beta-D-ribosyl)anthranilate | intracellular | 2.4.2.18 | SmuNN2025_1437 or MetaCyc_GH9C_1494_MONOMER | -
N-(5-Phospho-beta-D-ribosyl)anthranilate ketol-isomerase | N-(5-phosphonato-beta-D-ribosyl)anthranilate <=> 1-(2-carboxylatophenylamino)-1-deoxy-D-ribulose 5-phosphate(3-) | intracellular | 5.3.1.24 | SmuNN2025_1435 or MetaCyc_GH9C_1492_MONOMER | -
3-Dehydroquinate hydro-lyase | H2O + 3-Dehydroshikimate <=> (-)-3-dehydroquinate | intracellular | 4.2.1.10 | SmuNN2025_1229 or MetaCyc_GH9C_1286_MONOMER | -